fatty acid salvage in Faecalibacterium taiwanense
Subsystem of faecalibacterium_taiwanense (brovolia/bacmodel), a genome-scale metabolic model of Faecalibacterium taiwanense. It holds 91 reactions and 5 genes.

reaction | equation | compartment | EC | gene rule | PMID
rxn00598_c0: Succinyl-CoA:acetyl-CoA C-acyltransferase | CoA + 3-Oxoadipyl-CoA → Acetyl-CoA + Succinyl-CoA | cytosol | 2.3.1.16, 2.3.1.9 | scaffold2_size492260_286 | -
rxn00676_c0: acetyl-CoA:propanoyl-CoA 2-C-acetyltransferase | Acetyl-CoA + Propionyl-CoA ⇌ CoA + 2-Methylacetoacetyl-CoA | cytosol | 2.3.1.16, 2.3.1.9 | scaffold2_size492260_286 | -
rxn00874_c0: butanoyl-CoA:acetyl-CoA C-butanoyltransferase | Acetyl-CoA + Butyryl-CoA ⇌ CoA + 3-Oxohexanoyl-CoA | cytosol | 2.3.1.16, 2.3.1.9 | scaffold2_size492260_286 | -
rxn03249_c0: (S)-Hydroxyhexanoyl-CoA:NAD+ oxidoreductase | NAD + (S)-Hydroxyhexanoyl-CoA ⇌ H+ + NADH + 3-Oxohexanoyl-CoA | cytosol | 1.1.1.35 | scaffold2_size492260_288 | -
rxn02680_c0: Octanoyl-CoA:acetyl-CoA C-acyltransferase | Acetyl-CoA + Octanoyl-CoA ⇌ CoA + 3-Oxodecanoyl-CoA | cytosol | 2.3.1.16, 2.3.1.9 | scaffold2_size492260_286 | -
rxn03244_c0: (S)-Hydroxydecanoyl-CoA:NAD+ oxidoreductase | NAD + (S)-Hydroxydecanoyl-CoA ⇌ H+ + NADH + 3-Oxodecanoyl-CoA | cytosol | 1.1.1.35 | scaffold2_size492260_288 | -
rxn02804_c0: myristoyl-CoA:acetylCoA C-myristoyltransferase | Acetyl-CoA + Myristoyl-CoA ⇌ CoA + 3-Oxopalmitoyl-CoA | cytosol | 2.3.1.16, 2.3.1.9 | scaffold2_size492260_286 | -
rxn03239_c0: (S)-3-Hydroxyhexadecanoyl-CoA:NAD+ oxidoreductase | NAD + (S)-3-Hydroxyhexadecanoyl-CoA ⇌ H+ + NADH + 3-Oxopalmitoyl-CoA | cytosol | 1.1.1.35 | scaffold2_size492260_288 | -
rxn03243_c0: Decanoyl-CoA:acetyl-CoA C-acyltransferase | Acetyl-CoA + Decanoyl-CoA ⇌ CoA + 3-Oxododecanoyl-CoA | cytosol | 2.3.1.16, 2.3.1.9 | scaffold2_size492260_286 | -
rxn03242_c0: (S)-3-Hydroxydodecanoyl-CoA:NAD+ oxidoreductase | NAD + (S)-3-Hydroxydodecanoyl-CoA ⇌ H+ + NADH + 3-Oxododecanoyl-CoA | cytosol | 1.1.1.35 | scaffold2_size492260_288 | -
rxn03248_c0: Hexanoyl-CoA:acetyl-CoA C-acyltransferase | Acetyl-CoA + Hexanoyl-CoA ⇌ CoA + 3-Oxooctanoyl-CoA | cytosol | 2.3.1.16, 2.3.1.9 | scaffold2_size492260_286 | -
rxn03246_c0: (S)-Hydroxyoctanoyl-CoA:NAD+ oxidoreductase | NAD + (S)-Hydroxyoctanoyl-CoA ⇌ H+ + NADH + 3-Oxooctanoyl-CoA | cytosol | 1.1.1.35 | scaffold2_size492260_288 | -
rxn03796_c0: rxn03796 | CoA + Benzoyl acetyl-CoA ⇌ H+ + Acetyl-CoA + Benzoyl-CoA | cytosol | 2.3.1.16, 2.3.1.9 | scaffold2_size492260_286 | -
rxn05831_c0: Acyl-CoA:acetyl-CoA C-acyltransferase | Acetyl-CoA + Acyl-CoA ⇌ CoA + 3-Oxoacyl-CoA | cytosol | 2.3.1.16, 2.3.1.9 | scaffold2_size492260_286 | -
rxn06037_c0: (3S)-3-Hydroxyacyl-CoA:NAD+ oxidoreductase | NAD + (S)-3-Hydroxyacyl-CoA ⇌ H+ + NADH + 3-Oxoacyl-CoA | cytosol | 1.1.1.35 | scaffold2_size492260_288 | -
rxn06510_c0: Lauroyl-CoA:acetyl-CoA C-acyltransferase | Acetyl-CoA + Lauroyl-CoA ⇌ CoA + 3-Oxotetradecanoyl-CoA | cytosol | 2.3.1.16, 2.3.1.9 | scaffold2_size492260_286 | -
rxn06777_c0: (S)-3-Hydroxytetradecanoyl-CoA:NAD+ oxidoreductase | H+ + NADH + 3-Oxotetradecanoyl-CoA → NAD + (S)-3-Hydroxytetradecanoyl-CoA | cytosol | 1.1.1.35 | scaffold2_size492260_288 | -
rxn03241_c0: (S)-3-Hydroxytetradecanoyl-CoA hydro-lyase | (S)-3-Hydroxytetradecanoyl-CoA ⇌ H2O + (2E)-Tetradecenoyl-CoA | cytosol | 4.2.1.74 | - | -
rxn02803_c0: Tetradecanoyl-CoA:(acceptor) 2,3-oxidoreductase | H+ + FAD + Myristoyl-CoA ⇌ FADH2 + (2E)-Tetradecenoyl-CoA | cytosol | 1.3.8.7 | scaffold2_size492260_289 or scaffold6_size222276_116 | -
rxn07681_c0: rxn07681 | Acetyl-CoA + OPC6-CoA ⇌ CoA + 3-Oxo-OPC8-CoA | cytosol | 2.3.1.16, 2.3.1.9 | scaffold2_size492260_286 | -
rxn07680_c0: rxn07680 | NAD + 3-Hydroxy-OPC8-CoA ⇌ H+ + NADH + 3-Oxo-OPC8-CoA | cytosol | 1.1.1.35 | scaffold2_size492260_288 | -
rxn07685_c0: rxn07685 | Acetyl-CoA + OPC4-CoA ⇌ CoA + 3-Oxo-OPC6-CoA | cytosol | 2.3.1.16, 2.3.1.9 | scaffold2_size492260_286 | -
rxn07684_c0: rxn07684 | NAD + 3-Hydroxy-OPC6-CoA ⇌ H+ + NADH + 3-Oxo-OPC6-CoA | cytosol | 1.1.1.35 | scaffold2_size492260_288 | -
rxn07689_c0: rxn07689 | Acetyl-CoA + (+)-7-Isojasmonic acid CoA ⇌ CoA + 3-Oxo-OPC4-CoA | cytosol | 2.3.1.16, 2.3.1.9 | scaffold2_size492260_286 | -
rxn07688_c0: rxn07688 | NAD + 3-Hydroxy-OPC4-CoA ⇌ H+ + NADH + 3-Oxo-OPC4-CoA | cytosol | 1.1.1.35 | scaffold2_size492260_288 | -
rxn07727_c0: rxn07727 | Acetyl-CoA + (4Z,7Z,10Z,13Z,16Z,19Z)-Docosahexaenoyl-CoA ⇌ CoA + (6Z,9Z,12Z,15Z,18Z,21Z)-3-Oxotetracosahexa-6,9,12,15,18,21-enoyl-CoA | cytosol | 2.3.1.16, 2.3.1.9 | scaffold2_size492260_286 | -
rxn07743_c0: rxn07743 | Acetyl-CoA + (4Z,7Z,10Z,13Z,16Z)-Docosapentaenoyl-CoA ⇌ CoA + (6Z,9Z,12Z,15Z,18Z)-3-Oxotetracosapenta-6,9,12,15,18-enoyl-CoA | cytosol | 2.3.1.16, 2.3.1.9 | scaffold2_size492260_286 | -
rxn07880_c0: 7-methyl-3-oxo-6-octenoyl-CoA:acetyl-CoA C-acyltransferase | CoA + 7-Methyl-3-oxo-6-octenoyl-CoA ⇌ Acetyl-CoA + 5-Methylhex-4-enoyl-CoA | cytosol | 2.3.1.16, 2.3.1.9 | scaffold2_size492260_286 | -
rxn07884_c0: 3-methylcrotonyl-CoA:acetyl-CoA C-acyltransferase | CoA + 5-Methyl-3-oxo-4-hexenoyl-CoA ⇌ H+ + Acetyl-CoA + Dimethylacryloyl-CoA | cytosol | 2.3.1.16, 2.3.1.9 | scaffold2_size492260_286 | -
rxn00873_c0: Butanoate:CoA ligase (AMP-forming) | ATP + CoA + Butyrate → PPi + H+ + AMP + Butyryl-CoA | cytosol | 6.2.1.2, 6.2.1.3 | scaffold1_size448814_120 | -
rxn00947_c0: Palmitate:CoA ligase (AMP-forming) | ATP + CoA + Palmitate → PPi + H+ + AMP + Palmitoyl-CoA | cytosol | 6.2.1.2, 6.2.1.3 | scaffold1_size448814_120 | -
rxn00946_c0: Palmitoyl-CoA:oxygen 2-oxidoreductase | H+ + FAD + Palmitoyl-CoA → FADH2 + (2E)-Hexadecenoyl-CoA | cytosol | 1.3.8.7 | scaffold2_size492260_289 or scaffold6_size222276_116 | -
rxn03240_c0: (S)-3-Hydroxyhexadecanoyl-CoA hydro-lyase | (S)-3-Hydroxyhexadecanoyl-CoA ⇌ H2O + (2E)-Hexadecenoyl-CoA | cytosol | 4.2.1.74 | - | -
rxn01451_c0: (S)-3-Hydroxybutanoyl-CoA:NAD+ oxidoreductase | NAD + (S)-3-Hydroxybutyryl-CoA ⇌ H+ + NADH + Acetoacetyl-CoA | cytosol | 1.1.1.35 | scaffold2_size492260_288 | -
rxn02866_c0: 3-Methylbutanoyl-CoA:(acceptor) 2,3-oxidoreductase | H+ + FAD + Isovaleryl-CoA → FADH2 + Dimethylacryloyl-CoA | cytosol | 1.3.8.4 | scaffold2_size492260_289 or scaffold6_size222276_116 | -
rxn02911_c0: (S)-3-Hydroxydodecanoyl-CoA hydro-lyase | (S)-3-Hydroxydodecanoyl-CoA ⇌ H2O + (2E)-Dodecenoyl-CoA | cytosol | 4.2.1.74 | - | -
rxn02720_c0: Lauroyl-CoA:(acceptor) 2,3-oxidoreductase | H+ + FAD + Lauroyl-CoA ⇌ FADH2 + (2E)-Dodecenoyl-CoA | cytosol | 1.3.8.7 | scaffold2_size492260_289 or scaffold6_size222276_116 | -
rxn03245_c0: (S)-Hydroxydecanoyl-CoA hydro-lyase | (S)-Hydroxydecanoyl-CoA ⇌ H2O + (2E)-Decenoyl-CoA | cytosol | 4.2.1.74 | - | -
rxn03253_c0: Decanoyl-CoA:(acceptor) 2,3-oxidoreductase | H+ + FAD + Decanoyl-CoA ⇌ FADH2 + (2E)-Decenoyl-CoA | cytosol | 1.3.8.7 | scaffold2_size492260_289 or scaffold6_size222276_116 | -
rxn03247_c0: (S)-Hydroxyoctanoyl-CoA hydro-lyase | (S)-Hydroxyoctanoyl-CoA ⇌ H2O + (2E)-Octenoyl-CoA | cytosol | 4.2.1.74 | - | -
rxn02679_c0: Octanoyl-CoA:oxygen 2-oxidoreductase | H+ + FAD + Octanoyl-CoA ⇌ FADH2 + (2E)-Octenoyl-CoA | cytosol | 1.3.8.7 | scaffold2_size492260_289 or scaffold6_size222276_116 | -
rxn03250_c0: (S)-Hydroxyhexanoyl-CoA hydro-lyase | (S)-Hydroxyhexanoyl-CoA ⇌ H2O + (2E)-Hexenoyl-CoA | cytosol | 4.2.1.74 | - | -
rxn03251_c0: Hexanoyl-CoA:(acceptor) 2,3-oxidoreductase | H+ + FAD + Hexanoyl-CoA ⇌ FADH2 + (2E)-Hexenoyl-CoA | cytosol | 1.3.8.1 | scaffold2_size492260_289 or scaffold6_size222276_116 | -
rxn03287_c0: 3alpha,7alpha,24-trihydroxy-5beta-cholestanoyl-CoA:NAD+ oxidoreductase | NAD + 3alpha,7alpha,24-Trihydroxy-5beta-cholestanoyl-CoA ⇌ H+ + NADH + 3alpha,7alpha-Dihydroxy-5beta-24-oxocholestanoyl-CoA | cytosol | 1.1.1.35 | scaffold2_size492260_288 | -
rxn03288_c0: acetyl-CoA C-acyltransferase, putative / 3-ketoacyl-CoA thiolase, putative | CoA + 3alpha,7alpha-Dihydroxy-5beta-24-oxocholestanoyl-CoA → Propionyl-CoA + Chenodeoxyglycocholoyl-CoA | cytosol | 2.3.1.16, 2.3.1.9 | scaffold2_size492260_286 | -
rxn00673_c0: Propanoyl-CoA:(acceptor) 2,3-oxidoreductase | 2 H+ + FAD + Propionyl-CoA → Acrylyl-CoA + FADH2 | cytosol | 1.3.8.1 | scaffold2_size492260_289 or scaffold6_size222276_116 | -
rxn06691_c0: Propanoyl-CoA:(acceptor) 2,3-oxidoreductase | 2 H+ + Propionyl-CoA + Electron-transferring flavoprotein → Acrylyl-CoA + Reduced electron-transferring flavoprotein | cytosol | 1.3.8.7 | scaffold2_size492260_289 or scaffold6_size222276_116 | -
rxn03289_c0: 3alpha,7alpha,12alpha,24-tetrahydroxy-5beta-cholestanoyl-CoA:NAD+ oxidoreductase | NAD + 3alpha,7alpha,12alpha,24-Tetrahydroxy-5beta-cholestanoyl-CoA ⇌ H+ + NADH + 3alpha,7alpha,12alpha-Trihydroxy-5beta-24-oxocholestanoyl-CoA | cytosol | 1.1.1.35 | scaffold2_size492260_288 | -
rxn15495_c0: 3alpha,7alpha,12alpha,24-tetrahydroxy-5beta-cholestanoyl-CoA:NAD+ oxidoreductase | NAD + (24R,25R)-3alpha,7alpha,12alpha,24-Tetrahydroxy-5beta-cholestan-26- oyl-CoA ⇌ H+ + NADH + 3alpha,7alpha,12alpha-Trihydroxy-5beta-24-oxocholestanoyl-CoA | cytosol | 1.1.1.35 | scaffold2_size492260_288 | -
rxn03860_c0: (3S)-3-Hydroxyacyl-CoA:NAD+ oxidoreductase | NAD + (Hydroxymethylphenyl)succinyl-CoA ⇌ H+ + NADH + Benzoylsuccinyl-CoA | cytosol | 1.1.1.35 | scaffold2_size492260_288 | -
rxn04750_c0: (S)-3-hydroxyacyl-CoA:NAD+ oxidoreductase | H+ + NADH + 3-Oxoadipyl-CoA → NAD + (3S)-3-Hydroxyadipyl-CoA | cytosol | 1.1.1.35 | scaffold2_size492260_288 | -
rxn05247_c0: FACOAL140(ISO) | ATP + CoA + fa1 → PPi + AMP + fa1coa | cytosol | 6.2.1.2, 6.2.1.3 | scaffold1_size448814_120 | -
rxn05248_c0: FACOAL150(anteiso) | ATP + CoA + fa4 → PPi + AMP + fa4coa | cytosol | 6.2.1.2, 6.2.1.3 | scaffold1_size448814_120 | -
rxn05249_c0: FACOAL150(ISO) | ATP + CoA + fa3 → PPi + AMP + fa3coa | cytosol | 6.2.1.2, 6.2.1.3 | scaffold1_size448814_120 | -
rxn05250_c0: FACOAL160(ISO) | ATP + CoA + fa6 → PPi + AMP + fa6coa | cytosol | 6.2.1.2, 6.2.1.3 | scaffold1_size448814_120 | -
rxn05251_c0: FACOAL170(anteiso) | ATP + CoA + fa12 → PPi + AMP + fa12coa | cytosol | 6.2.1.2, 6.2.1.3 | scaffold1_size448814_120 | -
rxn05252_c0: FACOAL170(ISO) | ATP + CoA + fa11 → PPi + AMP + fa11coa | cytosol | 6.2.1.2, 6.2.1.3 | scaffold1_size448814_120 | -
rxn05736_c0: acyl-coenzyme A ligase | ATP + CoA + Myristic acid → PPi + H+ + AMP + Myristoyl-CoA | cytosol | 6.2.1.2, 6.2.1.3 | scaffold1_size448814_120 | -
rxn06216_c0: (3S)-3-Hydroxyacyl-CoA hydro-lyase | (S)-3-Hydroxyacyl-CoA ⇌ H2O + trans-2-Enoyl-CoA | cytosol | 4.2.1.74 | - | -
rxn07679_c0: rxn07679 | 3-Hydroxy-OPC8-CoA ⇌ H2O + trans-2-Enoyl-OPC8-CoA | cytosol | 4.2.1.74 | - | -
rxn07683_c0: rxn07683 | 3-Hydroxy-OPC6-CoA ⇌ H2O + trans-2-Enoyl-OPC6-CoA | cytosol | 4.2.1.74 | - | -
rxn07687_c0: rxn07687 | 3-Hydroxy-OPC4-CoA ⇌ H2O + trans-2-Enoyl-OPC4-CoA | cytosol | 4.2.1.74 | - | -
rxn07883_c0: 3-hydroxy-5-methylhex-4-enoyl-CoA:NAD+ oxidoreductase | NAD + 3-Hydroxy-5-methylhex-4-enoyl-CoA ⇌ H+ + NADH + 5-Methyl-3-oxo-4-hexenoyl-CoA | cytosol | 1.1.1.35 | scaffold2_size492260_288 | -
rxn08448_c0: fatty-acid-CoA ligase (decanoate transport via vectoral Co-A coupling) | ATP [cytosol] + CoA [cytosol] + H+ [extracellular space] + Decanoate [extracellular space] → PPi [cytosol] + 2 H+ [cytosol] + AMP [cytosol] + Decanoyl-CoA [cytosol] | several | 6.2.1.2, 6.2.1.3 | scaffold1_size448814_120 | -
rxn08449_c0: fatty-acid-CoA ligase (dodecanoate transport via vectoral Co-A coupling) | ATP [cytosol] + CoA [cytosol] + H+ [extracellular space] + ddca [extracellular space] → PPi [cytosol] + 2 H+ [cytosol] + AMP [cytosol] + Lauroyl-CoA [cytosol] | several | 6.2.1.2, 6.2.1.3 | scaffold1_size448814_120 | -
rxn08450_c0: fatty-acid-CoA ligase (tetradecanoate transport via vectoral Co-A coupling) | ATP [cytosol] + CoA [cytosol] + H+ [extracellular space] + Myristic acid [extracellular space] → PPi [cytosol] + 2 H+ [cytosol] + AMP [cytosol] + Myristoyl-CoA [cytosol] | several | 6.2.1.2, 6.2.1.3 | scaffold1_size448814_120 | -
rxn08451_c0: fatty-acid-CoA ligase (tetradecenoate transport via vectoral Co-A coupling) | ATP [cytosol] + CoA [cytosol] + H+ [extracellular space] + tetradecenoate [extracellular space] → PPi [cytosol] + H+ [cytosol] + AMP [cytosol] + Tetradecenoyl-CoA [cytosol] | several | 6.2.1.2, 6.2.1.3 | scaffold1_size448814_120 | -
rxn08452_c0: fatty-acid-CoA ligase (hexadecanoate transport via vectoral Co-A coupling) | ATP [cytosol] + CoA [cytosol] + H+ [extracellular space] + Palmitate [extracellular space] → PPi [cytosol] + 2 H+ [cytosol] + AMP [cytosol] + Palmitoyl-CoA [cytosol] | several | 6.2.1.2, 6.2.1.3 | scaffold1_size448814_120 | -
rxn08453_c0: fatty-acid-CoA ligase (hexadecenoate transport via vectoral Co-A coupling) | ATP [cytosol] + CoA [cytosol] + H+ [extracellular space] + hexadecenoate [extracellular space] → PPi [cytosol] + H+ [cytosol] + AMP [cytosol] + Hexadecenoyl-CoA [cytosol] | several | 6.2.1.2, 6.2.1.3 | scaffold1_size448814_120 | -
rxn08454_c0: fatty-acid-CoA ligase (octadecanoate transport via vectoral Co-A coupling) | ATP [cytosol] + CoA [cytosol] + H+ [extracellular space] + ocdca [extracellular space] → PPi [cytosol] + 2 H+ [cytosol] + AMP [cytosol] + strcoa [cytosol] | several | 6.2.1.2, 6.2.1.3 | scaffold1_size448814_120 | -
rxn08053_c0: acyl-CoA dehydrogenase (octadecanoyl-CoA) | 2 H+ + FAD + strcoa → FADH2 + (2E)-Octadecenoyl-CoA | cytosol | 1.3.8.7 | scaffold2_size492260_289 or scaffold6_size222276_116 | -
rxn08455_c0: fatty-acid-CoA ligase (octadecenoate transport via vectoral Co-A coupling) | ATP [cytosol] + CoA [cytosol] + H+ [extracellular space] + octadecenoate [extracellular space] → PPi [cytosol] + H+ [cytosol] + AMP [cytosol] + Octadecenoyl-CoA [cytosol] | several | 6.2.1.2, 6.2.1.3 | scaffold1_size448814_120 | -
rxn08456_c0: fatty-acid-CoA ligase (hexanoate transport via vectoral Co-A coupling) | ATP [cytosol] + CoA [cytosol] + H+ [extracellular space] + Hexanoate [extracellular space] → PPi [cytosol] + 2 H+ [cytosol] + AMP [cytosol] + Hexanoyl-CoA [cytosol] | several | 6.2.1.2, 6.2.1.3 | scaffold1_size448814_120 | -
rxn08457_c0: fatty-acid-CoA ligase (octanoate transport via vectoral Co-A coupling) | ATP [cytosol] + CoA [cytosol] + H+ [extracellular space] + octanoate [extracellular space] → PPi [cytosol] + 2 H+ [cytosol] + AMP [cytosol] + Octanoyl-CoA [cytosol] | several | 6.2.1.2, 6.2.1.3 | scaffold1_size448814_120 | -
rxn08700_c0: 3-hydroxyacyl-CoA dehydrogenase (3-oxooctadecanoyl-CoA) | NAD + (S)-3-Hydroxyoctadecanoyl-CoA → H+ + NADH + 3-Oxostearoyl-CoA | cytosol | 1.1.1.35 | scaffold2_size492260_288 | -
rxn08767_c0: 3-ketoacyl-CoA thiolase | CoA + 3-Oxostearoyl-CoA → H+ + Acetyl-CoA + Palmitoyl-CoA | cytosol | 2.3.1.16, 2.3.1.9 | scaffold2_size492260_286 | -
rxn09444_c0: octanoyl-CoA ligase | ATP + CoA + octanoate → PPi + H+ + AMP + Octanoyl-CoA | cytosol | 6.2.1.2, 6.2.1.3 | scaffold1_size448814_120 | -
rxn09447_c0: fatty-acid--CoA ligase (octadecynoate) | ATP + CoA + octadecynoate → PPi + AMP + Octadecynoyl-CoA | cytosol | 6.2.1.2, 6.2.1.3 | scaffold1_size448814_120 | -
rxn09449_c0: acyl-coenzyme A ligase | ATP + CoA + ocdca → PPi + H+ + AMP + strcoa | cytosol | 6.2.1.2, 6.2.1.3 | scaffold1_size448814_120 | -
rxn09452_c0: acyl-coenzyme A ligase | ATP + CoA + ddca → PPi + H+ + AMP + Lauroyl-CoA | cytosol | 6.2.1.2, 6.2.1.3 | scaffold1_size448814_120 | -
rxn09453_c0: fatty-acid--CoA ligase (decanoate), peroxisomal | ATP + CoA + Decanoate → PPi + H+ + AMP + Decanoyl-CoA | cytosol | 6.2.1.2, 6.2.1.3 | scaffold1_size448814_120 | -
rxn10019_c0: fatty-acid--CoA ligase (Iso-C16:1) | ATP + CoA + Fatty acid (Iso-C16:1) ⇌ PPi + H+ + AMP + Iso-C16:1 CoA | cytosol | 6.2.1.2, 6.2.1.3 | scaffold1_size448814_120 | -
rxn10020_c0: fatty-acid--CoA ligase (anteiso-C17:1) | ATP + CoA + Fatty acid (Anteiso-C17:1) ⇌ PPi + H+ + AMP + Anteiso-C17:1 CoA | cytosol | 6.2.1.2, 6.2.1.3 | scaffold1_size448814_120 | -
rxn10021_c0: fatty-acid--CoA ligase (Iso-C17:1) | ATP + CoA + Fatty acid (Iso-C17:1) ⇌ PPi + H+ + AMP + Iso-C17:1 CoA | cytosol | 6.2.1.2, 6.2.1.3 | scaffold1_size448814_120 | -
rxn10404_c0: fatty-acid--CoA ligase (Iso-C14:0) | ATP + CoA + fa1 → PPi + AMP + Iso-C14:0 CoA | cytosol | 6.2.1.2, 6.2.1.3 | scaffold1_size448814_120 | -
rxn10405_c0: fatty-acid--CoA ligase (anteiso-C15:0) | ATP + CoA + fa4 → PPi + AMP + Anteiso-C15:0 CoA | cytosol | 6.2.1.2, 6.2.1.3 | scaffold1_size448814_120 | -
rxn10406_c0: fatty-acid--CoA ligase (Iso-C15:0) | ATP + CoA + fa3 → PPi + AMP + Iso-C15:0 CoA | cytosol | 6.2.1.2, 6.2.1.3 | scaffold1_size448814_120 | -
rxn10407_c0: fatty-acid--CoA ligase (Iso-C16:0) | ATP + CoA + fa6 → PPi + AMP + Iso-C16:0 CoA | cytosol | 6.2.1.2, 6.2.1.3 | scaffold1_size448814_120 | -
rxn10409_c0: fatty-acid--CoA ligase (Iso-C17:0) | ATP + CoA + fa11 → PPi + AMP + Iso-C17:0 CoA | cytosol | 6.2.1.2, 6.2.1.3 | scaffold1_size448814_120 | -
rxn12282_c0: acyl coa transferase (c18:1(c9)) | ATP + CoA + Oleate → PPi + H+ + AMP + cis-octadec-9-enoyl-coa | cytosol | 6.2.1.2, 6.2.1.3 | scaffold1_size448814_120 | -
rxn15510_c0: 3-Hydroxy-2-methylpropanoate:NAD+ oxidoreductase | NAD + (2R)-3-hydroxy-2-methylpropanoate ⇌ H+ + NADH + (2S)-2-methyl-3-oxopropanoate | cytosol | 1.1.1.35 | scaffold2_size492260_288 | -

Genes: scaffold2_size492260_286, scaffold2_size492260_289, scaffold6_size222276_116, scaffold1_size448814_120, scaffold2_size492260_288